Path2Models BMID000000141369: Sulfur metabolism
Organism: Clostridium perfringens (strain SM101 / Type A)
8 reactions and 12 genes.
The model assigns no subsystems; reactions are grouped by the KEGG pathway of their KEGG reaction, so a group may be only a fragment of its pathway. Arrows are two-way because the pipeline did not curate directions.

1. O3-acetyl-L-serine:hydrogen-sulfide 2-amino-2-carboxyethyltransferase, EC 2.5.1.47, 2.5.1.49, 2.5.1.65, 4.2.99.8
   acetate + L-cysteine zwitterion <=> O-acetyl-L-serine zwitterion + hydrogen sulfide  (intracellular)
   Genes: CPR_0166 or CPR_1322 or MetaCyc_GI76_181_MONOMER or MetaCyc_GI76_1335_MONOMER

2. acetyl-CoA:L-serine O-acetyltransferase, EC 2.3.1.30
   CoA + O-acetyl-L-serine zwitterion <=> acetyl-CoA(4-) + L-serine  (intracellular)
   Genes: CPR_0457 or CPR_1321 or MetaCyc_GI76_1334_MONOMER

3. hydrogen-sulfide:acceptor oxidoreductase, EC 1.8.99.1
   3 H2O + hydrogen sulfide + an oxidized electron acceptor <=> 6 H(+) + AH2 + HSO(3)(-)  (intracellular)
   Genes: MetaCyc_GI76_451_MONOMER or MetaCyc_GI76_1438_MONOMER or MetaCyc_GI76_1439_MONOMER or MetaCyc_GI76_1440_MONOMER

4. adenosine 3',5'-bisphosphate,sulfite:oxidized-thioredoxin oxidoreductase (3'-phosphoadenosine-5'-phosphosulfate -forming), EC 1.8.4.8
   H(+) + thioredoxin disulfide + adenosine 3',5'-bisphosphate + HSO(3)(-) <=> thioredoxin + 3'-phosphoadenosine-5'-phosphosulfate  (intracellular)
   Genes: MetaCyc_GI76_451_MONOMER or MetaCyc_GI76_1440_MONOMER

5. Hydrogen-sulfide:ferredoxin oxidoreductase, EC 1.8.7.1
   8 H(+) + 3 reduced ferredoxin + HSO(3)(-) <=> 3 oxidized ferredoxin + 3 H2O + hydrogen sulfide  (intracellular)
   Genes: MetaCyc_GI76_451_MONOMER or MetaCyc_GI76_1440_MONOMER

6. hydrogen-sulfide:NADP+ oxidoreductase, EC 1.8.1.2, 1.8.2.2
   3 H2O + 3 NADP(+) + hydrogen sulfide <=> 3 H(+) + 3 NADPH + HSO(3)(-)  (intracellular)
   Genes: MetaCyc_GI76_451_MONOMER or MetaCyc_GI76_1440_MONOMER

7. thiosulfate:cyanide sulfurtranserase, EC 2.8.1.1
   H(+) + hydrogen cyanide + trioxidosulfanidosulfate(1-) <=> H(+) + isothiocyanic acid + HSO(3)(-)  (intracellular)
   Genes: MetaCyc_GI76_1140_MONOMER

8. ATP:sulfate adenylyltransferase, EC 2.7.7.4
   H(+) + ATP + sulfate <=> diphosphate(3-) + adenosine 5'-phosphosulfate  (intracellular)

Genes: CPR_0166, CPR_1322, MetaCyc_GI76_181_MONOMER, MetaCyc_GI76_1335_MONOMER, CPR_0457, CPR_1321, MetaCyc_GI76_1334_MONOMER, MetaCyc_GI76_451_MONOMER, MetaCyc_GI76_1438_MONOMER, MetaCyc_GI76_1439_MONOMER, MetaCyc_GI76_1440_MONOMER, MetaCyc_GI76_1140_MONOMER